Squalene and cholesterol synthesis in Capnocytophaga granulosa ATCC 51502
Subsystem of AGORA 1.03 Capnocytophaga granulosa ATCC 51502, a genome-scale metabolic model of Capnocytophaga granulosa ATCC 51502. It holds 4 reactions and 5 genes.

1. Diphosphomevalonate Decarboxylase, Cytosol (DPMVDc)
   (R)-5-Diphosphomevalonate + ATP → ADP + CO2 + Isopentenyl diphosphate + phosphate  (cytosol)
   Genes: g.32240.CDS.603

2. Isopentenyl-Diphosphate D-Isomerase (IPDDI), EC 5.3.3.2
   Isopentenyl diphosphate ⇌ Dimethylallyl diphosphate  (cytosol)
   Genes: g.32240.CDS.2480

3. Hydroxymethylglutaryl CoA reductase (ir) (HMGCOARxi)
   2 H+ + Hydroxymethylglutaryl-CoA + 2 NADH → CoA + (R)-mevalonate + 2 NAD+  (cytosol)
   Genes: g.32240.CDS.667

4. Mevalonate Kinase (ATP) Cytosol (MEVK1c)
   ATP + (R)-mevalonate → (R)-5-phosphonatomevalonate(3-) + ADP + H+  (cytosol)
   Genes: g.32240.CDS.1288 or g.32240.CDS.2047

Genes: g.32240.CDS.603, g.32240.CDS.667, g.32240.CDS.2480, g.32240.CDS.1288, g.32240.CDS.2047